# Fatty acid biosynthesis - Alicyclobacillus acidocaldarius subsp. acidocaldarius Tc-4-1
KEGG pathway aad00061
Organism: Alicyclobacillus acidocaldarius subsp. acidocaldarius Tc-4-1 (Prokaryotes > Bacteria > Bacilli > Alicyclobacillus)
Derived from the reference map by orthology, which does not show that the pathway is active here.
Class: Metabolism > Lipid metabolism

[Fatty acid biosynthesis, elongation (module M00083, complete in this genome)]
1. Acetyl-[acyl-carrier protein] + Malonyl-[acyl-carrier protein] => Acetoacetyl-[acp]. Acetyl-[acyl-carrier protein] + Malonyl-[acyl-carrier protein] <=> Acetoacetyl-[acp] + CO2 + Acyl-carrier protein (R04355, EC 2.3.1.179). Catalysed by 3-oxoacyl-[acyl-carrier-protein] synthase II: fabF (TC41_1274), TC41_2701.
2. Acetoacetyl-[acp] <=> (3R)-3-Hydroxybutanoyl-[acyl-carrier protein]. (3R)-3-Hydroxybutanoyl-[acyl-carrier protein] + NADP+ <=> Acetoacetyl-[acp] + NADPH + H+ (R04533, EC 1.1.1.100). Catalysed by 3-oxoacyl-[acyl-carrier protein] reductase: fabG (TC41_0198), fabG (TC41_1272), fabG (TC41_2187), TC41_0186, fabG (TC41_1190), fabG (TC41_0284).
3. (3R)-3-Hydroxybutanoyl-[acyl-carrier protein] <=> But-2-enoyl-[acyl-carrier protein]. (3R)-3-Hydroxybutanoyl-[acyl-carrier protein] <=> But-2-enoyl-[acyl-carrier protein] + H2O (R04428, EC 4.2.1.59). Catalysed by 3-hydroxyacyl-[acyl-carrier-protein] dehydratase: fabZ (TC41_3079).
4. But-2-enoyl-[acyl-carrier protein] <=> Butyryl-[acp]. Butyryl-[acp] + NAD+ <=> But-2-enoyl-[acyl-carrier protein] + NADH + H+ (R04429, EC 1.3.1.9). Catalysed by enoyl-[acyl-carrier protein] reductase I: fabI (TC41_0991). Alternatively: Butyryl-[acp] + NADP+ <=> But-2-enoyl-[acyl-carrier protein] + NADPH + H+ (R04430, EC 1.3.1.10, 1.3.1.104). Catalysed by enoyl-[acyl-carrier protein] reductase I: fabI; enoyl-[acyl-carrier protein] reductase III: fabG (TC41_2687), fabL (TC41_2700).
5. Butyryl-[acp] + Malonyl-[acyl-carrier protein] => 3-Oxohexanoyl-[acp]. Butyryl-[acp] + Malonyl-[acyl-carrier protein] <=> 3-Oxohexanoyl-[acp] + CO2 + Acyl-carrier protein (R04952, EC 2.3.1.179). Catalysed by 3-oxoacyl-[acyl-carrier-protein] synthase II: fabF, TC41_2701.
6. 3-Oxohexanoyl-[acp] <=> (3R)-3-Hydroxyhexanoyl-[acyl-carrier protein]. (3R)-3-Hydroxyhexanoyl-[acyl-carrier protein] + NADP+ <=> 3-Oxohexanoyl-[acp] + NADPH + H+ (R04953, EC 1.1.1.100). Catalysed by 3-oxoacyl-[acyl-carrier protein] reductase: fabG, TC41_0186.
7. (3R)-3-Hydroxyhexanoyl-[acyl-carrier protein] <=> trans-Hex-2-enoyl-[acp]. (3R)-3-Hydroxyhexanoyl-[acyl-carrier protein] <=> trans-Hex-2-enoyl-[acp] + H2O (R04954, EC 4.2.1.59). Catalysed by 3-hydroxyacyl-[acyl-carrier-protein] dehydratase: fabZ.
8. trans-Hex-2-enoyl-[acp] <=> Hexanoyl-[acp]. Hexanoyl-[acp] + NAD+ <=> trans-Hex-2-enoyl-[acp] + NADH + H+ (R04955, EC 1.3.1.9). Catalysed by enoyl-[acyl-carrier protein] reductase I: fabI. Alternatively: Hexanoyl-[acp] + NADP+ <=> trans-Hex-2-enoyl-[acp] + NADPH + H+ (R04956, EC 1.3.1.10, 1.3.1.104). Catalysed by enoyl-[acyl-carrier protein] reductase I: fabI; enoyl-[acyl-carrier protein] reductase III: fabG, fabL.
9. Hexanoyl-[acp] + Malonyl-[acyl-carrier protein] => 3-Oxooctanoyl-[acp]. Hexanoyl-[acp] + Malonyl-[acyl-carrier protein] <=> 3-Oxooctanoyl-[acp] + CO2 + Acyl-carrier protein (R04957, EC 2.3.1.179). Catalysed by 3-oxoacyl-[acyl-carrier-protein] synthase II: fabF, TC41_2701.
10. 3-Oxooctanoyl-[acp] <=> (3R)-3-Hydroxyoctanoyl-[acyl-carrier protein]. (3R)-3-Hydroxyoctanoyl-[acyl-carrier protein] + NADP+ <=> 3-Oxooctanoyl-[acp] + NADPH + H+ (R04536, EC 1.1.1.100). Catalysed by 3-oxoacyl-[acyl-carrier protein] reductase: fabG, TC41_0186.
11. (3R)-3-Hydroxyoctanoyl-[acyl-carrier protein] <=> trans-Oct-2-enoyl-[acp]. (3R)-3-Hydroxyoctanoyl-[acyl-carrier protein] <=> trans-Oct-2-enoyl-[acp] + H2O (R04537, EC 4.2.1.59). Catalysed by 3-hydroxyacyl-[acyl-carrier-protein] dehydratase: fabZ.
12. trans-Oct-2-enoyl-[acp] <=> Octanoyl-[acp]. Octanoyl-[acp] + NAD+ <=> trans-Oct-2-enoyl-[acp] + NADH + H+ (R04958, EC 1.3.1.9). Catalysed by enoyl-[acyl-carrier protein] reductase I: fabI. Alternatively: Octanoyl-[acp] + NADP+ <=> trans-Oct-2-enoyl-[acp] + NADPH + H+ (R04959, EC 1.3.1.10, 1.3.1.104). Catalysed by enoyl-[acyl-carrier protein] reductase I: fabI; enoyl-[acyl-carrier protein] reductase III: fabG, fabL.
13. Octanoyl-[acp] + Malonyl-[acyl-carrier protein] => 3-Oxodecanoyl-[acp]. Octanoyl-[acp] + Malonyl-[acyl-carrier protein] <=> 3-Oxodecanoyl-[acp] + CO2 + Acyl-carrier protein (R04960, EC 2.3.1.179). Catalysed by 3-oxoacyl-[acyl-carrier-protein] synthase II: fabF, TC41_2701.
14. 3-Oxodecanoyl-[acp] <=> (3R)-3-Hydroxydecanoyl-[acyl-carrier protein]. (3R)-3-Hydroxydecanoyl-[acyl-carrier protein] + NADP+ <=> 3-Oxodecanoyl-[acp] + NADPH (R04534, EC 1.1.1.100). Catalysed by 3-oxoacyl-[acyl-carrier protein] reductase: fabG, TC41_0186.
15. (3R)-3-Hydroxydecanoyl-[acyl-carrier protein] <=> trans-Dec-2-enoyl-[acp]. (3R)-3-Hydroxydecanoyl-[acyl-carrier protein] <=> trans-Dec-2-enoyl-[acp] + H2O (R04535, EC 4.2.1.59). Catalysed by 3-hydroxyacyl-[acyl-carrier-protein] dehydratase: fabZ.
16. trans-Dec-2-enoyl-[acp] <=> Decanoyl-[acp]. Decanoyl-[acp] + NAD+ <=> trans-Dec-2-enoyl-[acp] + NADH + H+ (R04961, EC 1.3.1.9). Catalysed by enoyl-[acyl-carrier protein] reductase I: fabI. Alternatively: Decanoyl-[acp] + NADP+ <=> trans-Dec-2-enoyl-[acp] + NADPH + H+ (R04962, EC 1.3.1.10, 1.3.1.104). Catalysed by enoyl-[acyl-carrier protein] reductase I: fabI; enoyl-[acyl-carrier protein] reductase III: fabG, fabL.
17. Decanoyl-[acp] + Malonyl-[acyl-carrier protein] => 3-Oxododecanoyl-[acp]. Decanoyl-[acp] + Malonyl-[acyl-carrier protein] <=> 3-Oxododecanoyl-[acp] + CO2 + Acyl-carrier protein (R04963, EC 2.3.1.179). Catalysed by 3-oxoacyl-[acyl-carrier-protein] synthase II: fabF, TC41_2701.
18. 3-Oxododecanoyl-[acp] <=> (3R)-3-Hydroxydodecanoyl-[acyl-carrier protein]. (3R)-3-Hydroxydodecanoyl-[acyl-carrier protein] + NADP+ <=> 3-Oxododecanoyl-[acp] + NADPH + H+ (R04964, EC 1.1.1.100). Catalysed by 3-oxoacyl-[acyl-carrier protein] reductase: fabG, TC41_0186.
19. (3R)-3-Hydroxydodecanoyl-[acyl-carrier protein] <=> trans-Dodec-2-enoyl-[acp]. (3R)-3-Hydroxydodecanoyl-[acyl-carrier protein] <=> trans-Dodec-2-enoyl-[acp] + H2O (R04965, EC 4.2.1.59). Catalysed by 3-hydroxyacyl-[acyl-carrier-protein] dehydratase: fabZ.
20. trans-Dodec-2-enoyl-[acp] <=> Dodecanoyl-[acyl-carrier protein]. Dodecanoyl-[acyl-carrier protein] + NAD+ <=> trans-Dodec-2-enoyl-[acp] + NADH + H+ (R04724, EC 1.3.1.9). Catalysed by enoyl-[acyl-carrier protein] reductase I: fabI. Alternatively: Dodecanoyl-[acyl-carrier protein] + NADP+ <=> trans-Dodec-2-enoyl-[acp] + NADPH + H+ (R04725, EC 1.3.1.10, 1.3.1.104). Catalysed by enoyl-[acyl-carrier protein] reductase I: fabI; enoyl-[acyl-carrier protein] reductase III: fabG, fabL.
21. Dodecanoyl-[acyl-carrier protein] + Malonyl-[acyl-carrier protein] => 3-Oxotetradecanoyl-[acp]. Dodecanoyl-[acyl-carrier protein] + Malonyl-[acyl-carrier protein] <=> 3-Oxotetradecanoyl-[acp] + CO2 + Acyl-carrier protein (R04726, EC 2.3.1.179). Catalysed by 3-oxoacyl-[acyl-carrier-protein] synthase II: fabF, TC41_2701.
22. 3-Oxotetradecanoyl-[acp] <=> (3R)-3-Hydroxytetradecanoyl-[acyl-carrier protein]. (3R)-3-Hydroxytetradecanoyl-[acyl-carrier protein] + NADP+ <=> 3-Oxotetradecanoyl-[acp] + NADPH + H+ (R04566, EC 1.1.1.100). Catalysed by 3-oxoacyl-[acyl-carrier protein] reductase: fabG, TC41_0186.
23. (3R)-3-Hydroxytetradecanoyl-[acyl-carrier protein] <=> trans-Tetradec-2-enoyl-[acp]. (3R)-3-Hydroxytetradecanoyl-[acyl-carrier protein] <=> trans-Tetradec-2-enoyl-[acp] + H2O (R04568, EC 4.2.1.59). Catalysed by 3-hydroxyacyl-[acyl-carrier-protein] dehydratase: fabZ.
24. trans-Tetradec-2-enoyl-[acp] <=> Tetradecanoyl-[acp]. Tetradecanoyl-[acp] + NAD+ <=> trans-Tetradec-2-enoyl-[acp] + NADH + H+ (R04966, EC 1.3.1.9). Catalysed by enoyl-[acyl-carrier protein] reductase I: fabI. Alternatively: Tetradecanoyl-[acp] + NADP+ <=> trans-Tetradec-2-enoyl-[acp] + NADPH + H+ (R04967, EC 1.3.1.10, 1.3.1.104). Catalysed by enoyl-[acyl-carrier protein] reductase I: fabI; enoyl-[acyl-carrier protein] reductase III: fabG, fabL.
25. Tetradecanoyl-[acp] + Malonyl-[acyl-carrier protein] => 3-Oxohexadecanoyl-[acp]. Tetradecanoyl-[acp] + Malonyl-[acyl-carrier protein] <=> 3-Oxohexadecanoyl-[acp] + CO2 + Acyl-carrier protein (R04968, EC 2.3.1.179). Catalysed by 3-oxoacyl-[acyl-carrier-protein] synthase II: fabF, TC41_2701.
26. 3-Oxohexadecanoyl-[acp] <=> (3R)-3-Hydroxypalmitoyl-[acyl-carrier protein]. (3R)-3-Hydroxypalmitoyl-[acyl-carrier protein] + NADP+ <=> 3-Oxohexadecanoyl-[acp] + NADPH + H+ (R04543, EC 1.1.1.100). Catalysed by 3-oxoacyl-[acyl-carrier protein] reductase: fabG, TC41_0186.
27. (3R)-3-Hydroxypalmitoyl-[acyl-carrier protein] <=> trans-Hexadec-2-enoyl-[acp]. (3R)-3-Hydroxypalmitoyl-[acyl-carrier protein] <=> trans-Hexadec-2-enoyl-[acp] + H2O (R04544, EC 4.2.1.59). Catalysed by 3-hydroxyacyl-[acyl-carrier-protein] dehydratase: fabZ.
28. trans-Hexadec-2-enoyl-[acp] <=> Hexadecanoyl-[acp]. Hexadecanoyl-[acp] + NAD+ <=> trans-Hexadec-2-enoyl-[acp] + NADH + H+ (R04969, EC 1.3.1.9). Catalysed by enoyl-[acyl-carrier protein] reductase I: fabI. Alternatively: Hexadecanoyl-[acp] + NADP+ <=> trans-Hexadec-2-enoyl-[acp] + NADPH + H+ (R04970, EC 1.3.1.10, 1.3.1.104). Catalysed by enoyl-[acyl-carrier protein] reductase I: fabI; enoyl-[acyl-carrier protein] reductase III: fabG, fabL.

[Fatty acid biosynthesis, initiation (module M00082, complete in this genome)]
1. Acetyl-CoA <=> Malonyl-CoA. ATP + Acetyl-CoA + HCO3- <=> ADP + Orthophosphate + Malonyl-CoA (R00742, EC 6.4.1.2). Catalysed by acetyl-CoA carboxylase, biotin carboxylase subunit: accC (TC41_2175), TC41_1685; acetyl-CoA carboxylase carboxyl transferase subunit alpha: accA (TC41_2637); acetyl-CoA carboxylase carboxyl transferase subunit beta: accD (TC41_2638); acetyl-CoA carboxylase biotin carboxyl carrier protein: such (TC41_2174), accB (TC41_1687).
2. Malonyl-CoA => Malonyl-[acyl-carrier protein]. Malonyl-CoA + Acyl-carrier protein <=> CoA + Malonyl-[acyl-carrier protein] (R01626, EC 2.3.1.39). Catalysed by [acyl-carrier-protein] S-malonyltransferase: fabD (TC41_1271).
3. From the substrate of step 1: Acetyl-CoA => Acetyl-[acyl-carrier protein]. Reaction R01624. No gene is listed for this step.
4. Acetyl-[acyl-carrier protein] + Malonyl-[acyl-carrier protein] => Acetoacetyl-[acp]. Reaction R04355 (fabF, TC41_2701), as in step 1 of module M00083.
Alternative to steps 3-4: Acetyl-CoA + Malonyl-[acyl-carrier protein] => Acetoacetyl-[acp]. Acetyl-CoA + Malonyl-[acyl-carrier protein] <=> Acetoacetyl-[acp] + CoA + CO2 (R10707, EC 2.3.1.180). Catalysed by 3-oxoacyl-[acyl-carrier-protein] synthase III: fabH (TC41_0028).

[Further reactions]
Hexadecanoic acid => Palmitoyl-CoA. ATP + Hexadecanoic acid + CoA <=> AMP + Palmitoyl-CoA + Diphosphate (R01280, EC 6.2.1.3). Catalysed by long-chain-fatty-acid---CoA ligase: TC41_0182, TC41_2155, fadD (TC41_1491), fadD (TC41_0393).
Acyl-[acyl-carrier protein] + Malonyl-[acyl-carrier protein] => 3-Oxoacyl-[acyl-carrier protein]. Acyl-[acyl-carrier protein] + Malonyl-[acyl-carrier protein] <=> 3-Oxoacyl-[acyl-carrier protein] + CO2 + Acyl-carrier protein (R02768, EC 2.3.1.179). Catalysed by 3-oxoacyl-[acyl-carrier-protein] synthase II: fabF, TC41_2701.
3-Oxoacyl-[acyl-carrier protein] <=> (3R)-3-Hydroxyacyl-[acyl-carrier protein]. (3R)-3-Hydroxyacyl-[acyl-carrier protein] + NADP+ <=> 3-Oxoacyl-[acyl-carrier protein] + NADPH + H+ (R02767, EC 1.1.1.100). Catalysed by 3-oxoacyl-[acyl-carrier protein] reductase: fabG, TC41_0186.
(3R)-3-Hydroxyacyl-[acyl-carrier protein] <=> trans-2,3-Dehydroacyl-[acyl-carrier protein]. (3R)-3-Hydroxyacyl-[acyl-carrier protein] <=> trans-2,3-Dehydroacyl-[acyl-carrier protein] + H2O (R10208, EC 4.2.1.59). Catalysed by 3-hydroxyacyl-[acyl-carrier-protein] dehydratase: fabZ.
trans-2,3-Dehydroacyl-[acyl-carrier protein] <=> Acyl-[acyl-carrier protein]. Acyl-[acyl-carrier protein] + NAD+ <=> trans-2,3-Dehydroacyl-[acyl-carrier protein] + NADH + H+ (R01403, EC 1.3.1.9). Catalysed by enoyl-[acyl-carrier protein] reductase I: fabI.
trans-2,3-Dehydroacyl-[acyl-carrier protein] <=> Acyl-[acyl-carrier protein]. Acyl-[acyl-carrier protein] + NADP+ <=> trans-2,3-Dehydroacyl-[acyl-carrier protein] + NADPH + H+ (R01404, EC 1.3.1.10, 1.3.1.104). Catalysed by enoyl-[acyl-carrier protein] reductase I: fabI; enoyl-[acyl-carrier protein] reductase III: fabG, fabL.
Hexadecanoyl-[acp] + Malonyl-[acyl-carrier protein] => 3-Oxostearoyl-[acp]. Hexadecanoyl-[acp] + Malonyl-[acyl-carrier protein] <=> 3-Oxostearoyl-[acp] + Acyl-carrier protein + CO2 (R07762, EC 2.3.1.179). Catalysed by 3-oxoacyl-[acyl-carrier-protein] synthase II: fabF, TC41_2701.
3-Oxostearoyl-[acp] <=> (3R)-3-Hydroxyoctadecanoyl-[acyl-carrier protein]. 3-Oxostearoyl-[acp] + NADPH + H+ <=> (3R)-3-Hydroxyoctadecanoyl-[acyl-carrier protein] + NADP+ (R07763, EC 1.1.1.100). Catalysed by 3-oxoacyl-[acyl-carrier protein] reductase: fabG, TC41_0186.
(3R)-3-Hydroxyoctadecanoyl-[acyl-carrier protein] <=> (2E)-Octadecenoyl-[acp]. (3R)-3-Hydroxyoctadecanoyl-[acyl-carrier protein] <=> (2E)-Octadecenoyl-[acp] + H2O (R07764, EC 2.3.1.-, 4.2.1.-). Catalysed by 3-hydroxyacyl-[acyl-carrier-protein] dehydratase: fabZ.
(2E)-Octadecenoyl-[acp] <=> Octadecanoyl-[acyl-carrier protein]. (2E)-Octadecenoyl-[acp] + NADH + H+ <=> Octadecanoyl-[acyl-carrier protein] + NAD+ (R07765, EC 1.3.1.9). Catalysed by enoyl-[acyl-carrier protein] reductase I: fabI.
Long-chain fatty acid => Long-chain acyl-CoA. ATP + Long-chain fatty acid + CoA <=> AMP + Diphosphate + Long-chain acyl-CoA (R00390, EC 6.2.1.3). Catalysed by long-chain-fatty-acid---CoA ligase: TC41_0182, TC41_2155, fadD.

[Other genes on the map]
acpP (TC41_1273): acyl carrier protein [K02078]
TC41_2686: acyl carrier protein [K02078]

[Modules complete in this genome]
beta-Oxidation, acyl-CoA synthesis (M00086)
Fatty acid biosynthesis, initiation (M00082)
Fatty acid biosynthesis, elongation (M00083)
